EMBL GEMs Kluyvera cryocrescens NBRC 102467: NAD Metabolism
Organism: Kluyvera cryocrescens NBRC 102467
3 reactions and 1 gene.
The model file names no subsystems; reactions are grouped by the subsystem or pathway that their identifiers have in BiGG, VMH, KEGG or MetaCyc, so a group may be only a fragment of its pathway.

1. Nicotinamide ribonucleotide phosphohydrolase (NMNHYD), EC 3.1.3.5
   H2O + NMN => Phosphate + N Ribosylnicotinamide C11H15N2O5  (cytosol)
   Genes: sucC [WP_003022927_1]

2. Nucleotide phosphatase (NP1), EC 2.4.2.1
   H+ + Nicotinate + Alpha-D-Ribose 1-phosphate => Phosphate + Nicotinate D-ribonucleoside  (cytosol)

3. Nicotinate D-ribonucleotide synthase (ATP) (NICRNS), EC 2.7.1.173
   ATP + Nicotinate D-ribonucleoside => ADP + H+ + Nicotinate D-ribonucleotide  (cytosol)
   Genes: sucC [WP_003022927_1]